myo-, chiro- and scyllo-inositol degradation in Lactiplantibacillus plantarum WCFS1
Subsystem of Generated from BioCyc Pathway/Genome Database (SystemsBioinformatics/pub-data), a genome-scale metabolic model of Lactiplantibacillus plantarum WCFS1. It holds 3 reactions.

1. 1D-chiro-inositol:NAD+ oxidoreductase, EC 1.1.1.369
   1D-chiro-inositol + NAD+ <-> 1-keto-D-chiro-inositol + NADH + H+  (CCO-CYTOSOL)
   Note: BIOCYC: RXN-14148

2. 2,4,6/3,5-pentahydroxycyclohexanone 2-isomerase, EC 5.3.99.11
   scyllo-inosose <-> 1-keto-D-chiro-inositol  (CCO-CYTOSOL)
   Note: BIOCYC: RXN-14178

3. iolx, EC 1.1.1.370
   scyllo-inositol + NAD+ <-> scyllo-inosose + NADH + H+  (CCO-CYTOSOL)
   Note: BIOCYC: RXN-13779